One subsystem of kegg_model (ArnaudBelcour/kegg2bipartitegraph), a genome-scale metabolic model of an organism or community that the file does not name: 55 reactions and 60 genes.

1. 6-phospho-D-gluconate:NADP+ 2-oxidoreductase (decarboxylating)
   6-Phospho-D-gluconate + NADP+ -> D-Ribulose 5-phosphate + CO2 + NADPH + H+  (cytosol)
   Genes: K00033

2. L-ornithine carboxy-lyase (putrescine-forming)
   L-Ornithine -> Putrescine + CO2  (cytosol)
   Genes: K01581

3. S-adenosylmethioninamine:putrescine 3-aminopropyltransferase
   S-Adenosylmethioninamine + Putrescine -> 5'-Methylthioadenosine + Spermidine  (cytosol)
   Genes: K00797 or K24034

4. S-adenosylmethioninamine:spermidine 3-aminopropyltransferase
   S-Adenosylmethioninamine + Spermidine -> 5'-Methylthioadenosine + Spermine  (cytosol)
   Genes: K00802

5. glutathione:spermine ligase (ADP-forming)
   ATP + Glutathione + Spermine -> ADP + Orthophosphate + Glutathionylspermine  (cytosol)
   Genes: K01833

6. glutathione:glutathionylspermine ligase (ADP-forming)
   ATP + Glutathione + Glutathionylspermine -> ADP + Orthophosphate + Bis(glutathionyl)spermine  (cytosol)
   Genes: K01833

7. bis(glutathionyl)spermine:NADP+ oxidoreductase
   Bis(glutathionyl)spermine + NADP+ -> Bis(glutathionyl)spermine disulfide + NADPH + H+  (cytosol)
   Genes: K04283

8. gamma-L-glutamyl-L-cysteinyl-glycine:spermidine ligase (ADP-forming)
   ATP + Glutathione + Spermidine -> ADP + Orthophosphate + Glutathionylspermidine  (cytosol)
   Genes: K01460 or K01833 or K01917

9. glutathionylspermidine:glutathione ligase (ADP-forming)
   ATP + Glutathionylspermidine + Glutathione -> ADP + Orthophosphate + Trypanothione  (cytosol)
   Genes: K01833

10. glutathione:glutathionylspermidine amidase
   Trypanothione + H2O -> Glutathione + Glutathionylspermidine  (cytosol)
   Genes: K01833

11. glutathione:insulin oxidoreductase
   Insulin + 2 Glutathione -> Reduced insulin + Glutathione disulfide  (cytosol)
   Genes: K05360

12. pyrimidodiazepine:glutathione-disulfide oxidoreductase (ring-opening, cyclizing)
   Pyrimidodiazepine + Glutathione disulfide + H2O -> 6-Pyruvoyltetrahydropterin + 2 Glutathione  (cytosol)
   Genes: K00310

13. RX:glutathione R-transferase
   RX + Glutathione -> Halide + R-S-Glutathione  (cytosol)
   Genes: K00799 or K04097 or K13299 or K21888 or K23790 or K25210 or K29001

14. (5-glutamyl)-peptide:amino-acid 5-glutamyltransferase
   R-S-Glutathione + H2O -> R-S-Cysteinylglycine + L-Glutamate  (cytosol)
   Genes: K00681 or K18592

15. L-glutamate:L-cysteine gamma-ligase (ADP-forming)
   ATP + L-Glutamate + L-Cysteine -> ADP + Orthophosphate + gamma-L-Glutamyl-L-cysteine  (cytosol)
   Genes: K01919 or K06048 or K11204 or K11205 or K28983

16. gamma-L-glutamyl-L-cysteine gamma-glutamyl cyclotransferase (5-oxoproline-forming)
   gamma-L-Glutamyl-L-cysteine -> 5-Oxoproline + L-Cysteine  (cytosol)
   Genes: K00682 or K22596

17. 5-oxo-L-proline amidohydrolase (ATP-hydrolysing)
   ATP + 5-Oxoproline + 2 H2O -> ADP + Orthophosphate + L-Glutamate  (cytosol)
   Genes: K01469 or K07160 or K23123 or K23124

18. gamma-L-glutamyl-L-cysteine:glycine ligase (ADP-forming)
   ATP + gamma-L-Glutamyl-L-cysteine + Glycine -> ADP + Orthophosphate + Glutathione  (cytosol)
   Genes: K01920 or K21456 or K28983

19. glutathione:dehydroascorbate oxidoreductase
   Dehydroascorbate + 2 Glutathione -> Glutathione disulfide + Ascorbate  (cytosol)
   Genes: K21888 or K29001

20. L-ascorbate:hydrogen-peroxide oxidoreductase
   Ascorbate + Hydrogen peroxide -> Dehydroascorbate + 2 H2O  (cytosol)
   Genes: K00434

21. rxn12048
   Trypanothione + Dehydroascorbate -> Trypanothione disulfide + Ascorbate  (cytosol)

22. 2'-deoxyribonucleoside-diphosphate:trypanothione-disulfide 2'-oxidoreductase
   2'-Deoxyribonucleoside diphosphate + Trypanothione disulfide + H2O -> Ribonucleoside diphosphate + Trypanothione  (cytosol)
   Genes: K10807 or K10808

23. trypanathione:NADP+ oxidoreductase
   Trypanothione + NADP+ -> Trypanothione disulfide + NADPH + H+  (cytosol)
   Genes: K04283

24. trypanothione:hydroperoxide oxidoreductase
   Trypanothione + ROOH -> Trypanothione disulfide + H2O + ROH  (cytosol)
   Genes: K11185 or K11186

25. rxn12051
   Trypanothione + Tryparedoxin disulfide -> Trypanothione disulfide + Tryparedoxin  (cytosol)

26. tryparedoxin:hydroperoxide oxidoreductase
   Tryparedoxin + ROOH -> Tryparedoxin disulfide + H2O + ROH  (cytosol)
   Genes: K11185 or K11186 or K11207

27. 2'-deoxyribonucleoside-diphosphate:tryparedoxin-disulfide 2'-oxidoreductase
   2'-Deoxyribonucleoside diphosphate + Tryparedoxin disulfide + H2O -> Ribonucleoside diphosphate + Tryparedoxin  (cytosol)
   Genes: K10807 or K10808

28. glutathione:protein-disulfide oxidoreductase
   Protein dithiol + Glutathione disulfide -> Protein disulfide + 2 Glutathione  (cytosol)
   Genes: K05360

29. glutathione:glutathionylaminopropylcadaverine ligase (ADP-forming)
   ATP + Glutathione + Glutathionylaminopropylcadaverine -> ADP + Orthophosphate + Homotrypanothione  (cytosol)
   Genes: K01833

30. glutathione:glutathionylaminopropylcadaverine amidase
   Homotrypanothione + H2O -> Glutathione + Glutathionylaminopropylcadaverine  (cytosol)
   Genes: K01833

31. glutathione:oxygen oxidoreductase
   Oxygen + 2 Glutathione -> Glutathione disulfide + Hydrogen peroxide  (cytosol)

32. [xanthine-dehydrogenase]:glutathione-disulfide S-oxidoreductase
   [Xanthine dehydrogenase] + Glutathione disulfide -> [Xanthine oxidase] + 2 Glutathione  (cytosol)

33. glutathione:L-amino-acid 5-glutamyltransferase
   Glutathione + L-Amino acid -> Cys-Gly + (5-L-Glutamyl)-L-amino acid  (cytosol)
   Genes: K00681 or K18592

34. L-cysteinylglycine dipeptidase
   Cys-Gly + H2O -> L-Cysteine + Glycine  (cytosol)
   Genes: K01255 or K01256 or K01270 or K07751 or K11140 or K11142 or K15428

35. (5-L-glutamyl)-L-amino-acid gamma-glutamyl cyclotransferase (5-oxoproline-forming)
   (5-L-Glutamyl)-L-amino acid -> 5-Oxoproline + L-Amino acid  (cytosol)
   Genes: K00682 or K22596

36. glutathione:lipid-hydroperoxide oxidoreductase
   Lipid hydroperoxide + 2 Glutathione -> Lipid + Glutathione disulfide + 2 H2O  (cytosol)
   Genes: K05361

37. coenzyme A:glutathione-disulfide oxidoreductase
   CoA + Glutathione disulfide -> CoA-glutathione + Glutathione  (cytosol)

38. thiosulfate:thiol sulfurtransferase
   Thiosulfate + 2 Glutathione + H+ -> Sulfite + Glutathione disulfide + Hydrogen sulfide  (cytosol)

39. glutathione:hydrogen-peroxide oxidoreductase
   Hydrogen peroxide + 2 Glutathione -> Glutathione disulfide + 2 H2O  (cytosol)
   Genes: K00432

40. glutathione:NADP+ oxidoreductase
   2 Glutathione + NADP+ -> Glutathione disulfide + NADPH + H+  (cytosol)
   Genes: K00383

41. glutathione:homocystine oxidoreductase
   Homocystine + 2 Glutathione -> Glutathione disulfide + 2 Homocysteine  (cytosol)

42. glutathione:cystine oxidoreductase
   Cystine + 2 Glutathione -> Glutathione disulfide + 2 Cysteine  (cytosol)

43. glutathione:aminopropylcadaverine ligase (ADP-forming)
   ATP + Glutathione + Aminopropylcadaverine -> ADP + Orthophosphate + Glutathionylaminopropylcadaverine  (cytosol)
   Genes: K01833

44. glutathione gamma-glutamylaminopeptidase
   Glutathione + H2O -> Cys-Gly + L-Glutamate  (cytosol)
   Genes: K00681 or K18592

45. glutathione gamma-glutamyl cyclotransferase (5-oxoproline-forming)
   Glutathione -> Cys-Gly + 5-Oxoproline  (cytosol)
   Genes: K07232

46. glutathione:hydroperoxide oxidoreductase
   2 Glutathione + ROOH -> Glutathione disulfide + H2O + ROH  (cytosol)
   Genes: K11188 or K24136 or K24137 or K24138

47. homotrypanothione:NADP+ oxidoreductase
   Homotrypanothione + NADP+ -> Homotrypanothione disulfide + NADPH + H+  (cytosol)
   Genes: K04283

48. gamma-glutamylcysteine:NADP+ oxidoreductase
   2 gamma-L-Glutamyl-L-cysteine + NADP+ -> Bis-gamma-glutamylcystine + NADPH + H+  (cytosol)
   Genes: K03423

49. rxn12003
   R-S-Cysteinylglycine + H2O -> S-Substituted L-cysteine + Glycine  (cytosol)
   Genes: K01255 or K01256 or K01270 or K07751 or K11140 or K11142 or K15428

50. acetyl-CoA:S-substituted L-cysteine N-acetyltransferase
   Acetyl-CoA + S-Substituted L-cysteine -> CoA + S-Substituted N-acetyl-L-cysteine  (cytosol)
   Genes: K20838

51. gamma-L-glutamyl-L-cysteinyl-glycine:spermidine amidase
   Glutathionylspermidine + H2O -> Glutathione + Spermidine  (cytosol)
   Genes: K01460 or K01833

52. isocitrate:NADP+ oxidoreductase (decarboxylating)
   Isocitrate + NADP+ -> 2-Oxoglutarate + CO2 + NADPH + H+  (cytosol)
   Genes: K00031

53. S-adenosylmethioninamine:cadaverine 3-aminopropyltransferase
   S-Adenosylmethioninamine + Cadaverine -> 5'-Methylthioadenosine + Aminopropylcadaverine  (cytosol)
   Genes: K00797 or K24034

54. 6-phospho-D-gluconate:NADP+ 2-oxidoreductase
   6-Phospho-D-gluconate + NADP+ -> 6-Phospho-2-dehydro-D-gluconate + NADPH + H+  (cytosol)
   Genes: K00032

55. beta-D-glucose-6-phosphate:NADP+ 1-oxoreductase
   beta-D-Glucose 6-phosphate + NADP+ -> D-Glucono-1,5-lactone 6-phosphate + NADPH + H+  (cytosol)
   Genes: K00036 or K13937

Subsystem: Glutathione metabolism